ModelinRefCondition_btn (SystemsBioinformatics/cbmpy): Reactions with no subsystem
Organism: an organism or community that the file does not name
47 reactions.

1. BiomassLipid
   0.13211 Digalactosyl-diacylglycerol(n-C16) + 0.009757 Digalactosyl-diacylglycerol(n-C16_1) + 0.00226 Digalactosyl-diacylglycerol(n-C18_0) + 0.002953 Digalactosyl-diacylglycerol(n-C18_1) + 0.002953 Digalactosyl-diacylglycerol(n-C18_1) + 0.033727 Digalactosyl-diacylglycerol(n-C18_2) + 0.073361 Digalactosyl-diacylglycerol(n-C18_3) + 0.000963 Digalactosyl-diacylglycerol(n-C18_3) + 0.00398 Digalactosyl-diacylglycerol(n-C18_4) + 0.192938 1,2-Diacyl-3-beta-D-galactosyl-sn-glycerol (n-C16) + 0.01123 1,2-Diacyl-3-beta-D-galactosyl-sn-glycerol (n-C16_1) + 0.000497 1,2-Diacyl-3-beta-D-galactosyl-sn-glycerol (n-C18_0) + 0.004602 1,2-Diacyl-3-beta-D-galactosyl-sn-glycerol (n-C18_1) + 0.004602 1,2-Diacyl-3-beta-D-galactosyl-sn-glycerol (n-C18_1) + 0.061434 1,2-Diacyl-3-beta-D-galactosyl-sn-glycerol (n-C18_2) + 0.091587 1,2-Diacyl-3-beta-D-galactosyl-sn-glycerol (n-C18_3) + 0.00046 1,2-Diacyl-3-beta-D-galactosyl-sn-glycerol (n-C18_3) + 0.002761 1,2-Diacyl-3-beta-D-galactosyl-sn-glycerol (n-C18_4) + 0.05087 Phosphatidylglycerol (dihexadecanoyl, n-C16_0) + 0.000867 Phosphatidylglycerol (dihexadec-9-enoyl, n-C16_1) + 0.001744 Phosphatidylglycerol (dioctadecanoyl, n-C18_0) + 0.003246 Phosphatidylglycerol (dioctadec-9-enoyl, n-C18_1) + 0.003246 Phosphatidylglycerol (dioctadec-enoyl, n-C18_1) + 0.032967 Phosphatidylglycerol (dioctadec-9-12-dienoyl, n-C18_2) + 6e-06 Phosphatidylglycerol (dioctadec-6-9-12-trienoyl, n-C18_3) + 0.008236 Phosphatidylglycerol (dioctadec-9-12-15-trienoyl, n-C18_3) + 6e-06 Phosphatidylglycerol (dioctadec-6-9-12-15-tetraenoyl, n-C18_4) + 0.151958 Sulfoquinovosyldiacylglycerol (n-C16_0) + 0.017555 Sulfoquinovosyldiacylglycerol (n-C16_1) + 0.003336 Sulfoquinovosyldiacylglycerol (n-C18_0) + 0.01952 Sulfoquinovosyldiacylglycerol (n-C18_1) + 0.01952 Sulfoquinovosyldiacylglycerol (n-C18_1) + 0.051887 Sulfoquinovosyldiacylglycerol (n-C18_2) + 0.001606 Sulfoquinovosyldiacylglycerol (n-C18_3) + 0.002224 Sulfoquinovosyldiacylglycerol (n-C18_3) + 6e-06 Sulfoquinovosyldiacylglycerol (n-C18_4) => Biomass Lipid  (cytosol)

2. BiomassMixo
   4.60008 Biomass Protein [cytosol] + 0.100827 Biomass DNA [cytosol] + 0.530238 Biomass RNA [cytosol] + 0.025228 Biomass Peptidoglycan [periplasm] + 0.025228 Biomass LPS [cytosol] + 0.157195 Biomass Lipid [cytosol] + 0.0684302 Biomass Soluble Pool [cytosol] + 0.232742 Biomass Ion [cytosol] + 0.0109472 Biomass Pigment [cytosol] + 16.8801 ATP [cytosol] + 12.28 H2O [cytosol] => 16.8801 ADP [cytosol] + 16.8801 H+ [cytosol] + 16.8725 Phosphate [cytosol]

3. BiomassHetero
   4.60008 Biomass Protein [cytosol] + 0.100827 Biomass DNA [cytosol] + 0.530238 Biomass RNA [cytosol] + 0.025228 Biomass Peptidoglycan [periplasm] + 0.025228 Biomass LPS [cytosol] + 0.157195 Biomass Lipid [cytosol] + 0.0684302 Biomass Soluble Pool [cytosol] + 0.232742 Biomass Ion [cytosol] + 0.0109472 Biomass Pigment [cytosol] + 17.7001 ATP [cytosol] + 13.1 H2O [cytosol] => 17.7001 ADP [cytosol] + 17.7001 H+ [cytosol] + 17.6925 Phosphate [cytosol]

4. BiomassAuto
   4.60008 Biomass Protein [cytosol] + 0.100827 Biomass DNA [cytosol] + 0.530238 Biomass RNA [cytosol] + 0.025228 Biomass Peptidoglycan [periplasm] + 0.025228 Biomass LPS [cytosol] + 0.157195 Biomass Lipid [cytosol] + 0.0684302 Biomass Soluble Pool [cytosol] + 0.232742 Biomass Ion [cytosol] + 0.0109472 Biomass Pigment [cytosol] + 0.21031 Biomass Glycogen [cytosol] + 31.8401 ATP [cytosol] + 27.24 H2O [cytosol] => 31.8401 ADP [cytosol] + 31.8401 H+ [cytosol] + 31.8325 Phosphate [cytosol]

5. BiomassGlycogen
   Glycogen => Biomass Glycogen  (cytosol)

6. DNA (cytosine-5-)-methyltransferase (DNAMT_syn)
   S-Adenosyl-L-methionine + DNA => H+ + S-Adenosyl-L-homocysteine + DNA 5-methylcytosine  (cytosol)

7. hydroxypyruvate reductase (NADH) (HPYRR2_syn)
   H+ + NADH + Hydroxypyruvate => NAD+ + (R)-Glycerate  (cytosol)

8. aldehyde dehydrogenase (acetaldehyde, NAD) (ALDD2xr)
   NAD+ + H2O + Acetaldehyde <=> 2 H+ + NADH + Acetate  (cytosol)

9. ornithine transacetylase reversible (ORNTACr)
   L-Glutamate + N2-Acetyl-L-ornithine <=> N-Acetyl-L-glutamate + Ornithine  (cytosol)

10. MNXR6118
   dTDPglucose <=> dTDPgalactose  (cytosol)

11. MNXR33817
   CTP + D-Glucose 1-phosphate + H+ => CDPglucose + Diphosphate  (cytosol)

12. acetohydroxy acid isomeroreductase (KARA1i)
   H+ + NADPH + (S)-2-Acetolactate => NADP+ + (R)-2,3-Dihydroxy-3-methylbutanoate  (cytosol)

13. acetyl-CoA carboxylase, reversible reaction (ACCOACr)
   ATP + Acetyl-CoA + Bicarbonate <=> ADP + H+ + Malonyl-CoA + Phosphate  (cytosol)

14. BiomassSolubleP
   0.309673 Chlorophyll a + 0.0032588 5-Methyltetrahydrofolate + 0.000782257 Undecaprenyl diphosphate + 0.0985574 Spermidine + 0.0240303 Phylloquinone + 0.00143602 Succinyl-CoA + 0.00326318 5,10-Methylenetetrahydrofolate + 0.0032588 Reduced glutathione + 0.0032588 Heme O + 0.0032588 Heme A + 0.00326362 Protoheme + 0.00326318 FAD + 0.0032588 S-Adenosyl-L-methionine + 0.000652738 NADH + 0.0261098 NAD+ + 0.0048955 NADPH + 0.00163188 NADP+ + 0.00407715 Acetyl-CoA + 0.000456918 Malonyl-CoA + 0.00244775 CoA + 0.00326362 Riboflavin + 0.0032588 Adenosylcobalamin + 0.486189 Putrescine + 0.0032588 10-Formyltetrahydrofolate + 0.00326362 5,6,7,8-Tetrahydrofolate + 0.0032588 chorismate => Biomass Soluble Pool  (cytosol)

15. B-ketotiolase (BKTIO_syn)
   2 Acetyl-CoA => Acetoacetyl-CoA + CoA  (cytosol)

16. thiamine-phosphate kinase (TMPKr)
   ATP + Thiamin monophosphate <=> ADP + Thiamine diphosphate  (cytosol)

17. MNXR7081
   5-Guanidino-2-oxopentanoate => 4-Guanidinobutanal + CO2  (cytosol)

18. 1-(5-phosphoribosyl)-5-[(5-phosphoribosylamino)methylideneamino)imidazole-4-carboxamide isomerase (irreversible) (PRMICIi)
   1-(5-Phosphoribosyl)-5-[(5-phosphoribosylamino)methylideneamino]imidazole-4-carboxamide => 5-[(5-phospho-1-deoxyribulos-1-ylamino)methylideneamino]-1-(5-phosphoribosyl)imidazole-4-carboxamide  (cytosol)

19. ferredoxin_thioredoxin reductase (FTR), EC 1.8.7.2
   2 H+ + 2 Reduced ferredoxin + Oxidized thioredoxin => 2 Oxidized ferredoxin + Reduced thioredoxin  (cytosol)

20. 23BDD
   R-Acetoin + NADPH + H+ <=> NADP+ + butane-2,3-diol  (cytosol)

21. ketol-acid reductoisomerase (2-Aceto-2-hydroxybutanoate) (KARA2i)
   H+ + NADPH + (S)-2-Aceto-2-hydroxybutanoate => NADP+ + (R)-2,3-Dihydroxy-3-methylpentanoate  (cytosol)

22. MNXR15637
   5,10-Methenyltetrahydrofolate + N1-(5-Phospho-D-ribosyl)glycinamide + H2O => 2 H+ + 5,6,7,8-Tetrahydrofolate + N2-Formyl-N1-(5-phospho-D-ribosyl)glycinamide  (cytosol)

23. MNXR33992
   H2O + L-Glutamate + H+ + 2,3,4,5-Tetrahydrodipicolinate => LL-2,6-Diaminoheptanedioate + 2-Oxoglutarate  (cytosol)

24. ACONT1
   Citrate <=> H2O + cis-Aconitate  (cytosol)

25. ACONT2
   cis-Aconitate + H2O <=> Isocitrate  (cytosol)

26. shikimate dehydrogenase (SHK3D)
   H+ + NADPH + 3-Dehydroshikimate => NADP+ + Shikimate  (cytosol)

27. Glycolate oxidase (nadh) (GLYCTO_syn)
   NAD+ + Glycolate => H+ + NADH + Glyoxylate  (cytosol)

28. serine-glyoxilate aminotransferase(2) (SPT_syn2)
   L-Alanine + Glyoxylate <=> Pyruvate + Glycine  (cytosol)

29. BiomassProtein
   0.0849442 L-Alanine + 0.050423 L-Arginine + 0.0405602 L-Asparagine + 0.050323 L-Aspartate + 0.00996374 L-Cysteine + 0.0556556 L-Glutamine + 0.0605881 L-Glutamate + 0.0738726 Glycine + 0.018619 L-Histidine + 0.0628011 L-Isoleucine + 0.114131 L-Leucine + 0.0418688 L-Lysine + 0.0196255 L-Methionine + 0.040158 L-Phenylalanine + 0.0513274 L-Proline + 0.0580707 L-Serine + 0.0549512 L-Threonine + 0.0154991 L-Tryptophan + 0.0291865 L-Tyrosine + 0.0674315 L-Valine + 4.32 ATP + 4.32 H2O => 4.32 ADP + 4.32 Phosphate + 4.32 H+ + Biomass Protein  (cytosol)

30. L-alanine dehydrogenase (ALAD_syn)
   H+ + NADH + Pyruvate + Ammonium => NAD+ + H2O + L-Alanine  (cytosol)

31. Acetyl-CoA ACP transacylase (ACOATA_syn)
   acyl carrier protein + Acetyl-CoA <=> CoA + Acetyl-ACP  (cytosol)

32. Glucose-6-phosphate isomerase (2) (PGI2)
   D-Glucose 6-phosphate <=> D-Fructose 6-phosphate  (cytosol)

33. protochlorophyllide oxidoreductase (POR)
   H+ + NADPH + Protochlorophyllide => NADP+ + Chlorophyllide a  (cytosol)

34. BiomassIon
   0.726986 potassium + 0.0488094 Ammonium + 0.0325395 magnesium + 0.0193863 Calcium + 0.0292857 Fe2+ + 0.0292857 Fe3+ + 0.0129242 Cu2+ + 0.0130144 Mn2+ + 0.0130157 Molybdate + 0.0130157 Co2+ + 0.0129242 Zinc + 0.0162712 Sulfate + 0.0162712 Phosphate + 0.0162712 Sodium => Biomass Ion  (cytosol)

35. dihydoorotic acid dehydrogenase (DHORD)
   O2 + (S)-Dihydroorotate <=> Hydrogen peroxide + Orotate  (cytosol)

36. threonine-phosphate synthase (THRPS)
   ATP + L-Threonine => ADP + H+ + L-Threonine O-3-phosphate  (cytosol)

37. 3-phosphoshikimate 1-carboxyvinyltransferase, irreversible (PSCVTi)
   Phosphoenolpyruvate + Shikimate 5-phosphate => Phosphate + 5-O-(1-Carboxyvinyl)-3-phosphoshikimate  (cytosol)

38. BiomassDNA
   0.260952 dATP + 0.23825 dCTP + 0.238944 dGTP + 0.261854 dTTP + 3.36 ATP + 3.36 H2O => 3.36 ADP + 3.36 Phosphate + 3.36 H+ + Diphosphate + Biomass DNA  (cytosol)

39. L-Arginine deiminase (ARGD)
   H2O + L-Arginine => Ammonium + L-Citrulline  (cytosol)

40. BiomassRNA
   2.66686 ATP + 0.259035 UTP + 0.234046 CTP + 0.250058 GTP + 2.41 H2O => 2.41 ADP + 2.41 Phosphate + 2.41 H+ + Diphosphate + Biomass RNA  (cytosol)

41. O-Acetyl-L-homoserine acetate-lyase (adding methanethiol) (METACH)
   Hydrogen sulfide + O Acetyl L homoserine => H+ + Acetate + L-Homocysteine  (cytosol)

42. BiomassLPS
   Lipid A Disaccharide => Biomass LPS  (cytosol)

43. 3-hydroxyisobutyrate dehydrogenase (HIBD_syn)
   NAD+ + 3-Hydroxy-2-methylpropanoate => H+ + NADH + (S)-Methylmalonate semialdehyde  (cytosol)

44. BiomassPigment
   0.147453 gamma-Carotene + 0.31261 beta-Carotene + 0.265419 Zeaxanthin + 0.230031 Echinenone + 0.00132253 gamma-Tocopherol + 0.0240463 alpha-Tocopherol + 0.0204399 delta-Tocopherol + 0.00132253 beta-Tocopherol => Biomass Pigment  (cytosol)

45. deoxyadenylate kinase (ADK_syn)
   ATP + dAMP <=> ADP + dADP  (cytosol)

46. glyceraldehyde-3-phosphate dehydrogenase (GAPDi)
   NAD+ + Phosphate + Glyceraldehyde 3-phosphate => H+ + NADH + 3-Phospho-D-glyceroyl phosphate  (cytosol)

47. dethiobiotin synthase (DBTSr)
   ATP + CO2 + 7,8-Diaminononanoate <=> ADP + 3 H+ + Phosphate + Dethiobiotin  (cytosol)